One subsystem of 2702.92 (emmamglass/bacterialvaginosis_interactions), a genome-scale metabolic model of Gardnerella vaginalis: 17 reactions and 25 genes.
The model file names no subsystems; reactions are grouped by the subsystem or pathway that their identifiers have in BiGG, VMH, KEGG or MetaCyc, so a group may be only a fragment of its pathway.
Identifiers like gvg:HMPREF0421_21326 are KEGG genes, often of other species, which seem to stand in for this genome's matching genes.

reaction | equation | compartment | EC | gene rule | PMID
6-phosphoglucose dehydrogenase | beta-D-Glucose 6-phosphate + NADP ⇌ 6-phospho-D-glucono-1-5-lactone + NADPH + H+ | cytosol | 1.1.1.49 | gvg:HMPREF0421_21326 | -
6-Phosphogluconolactonase | H2O + 6-phospho-D-glucono-1-5-lactone ⇌ H+ + 6-Phospho-D-gluconate | cytosol | 3.1.1.31 | gvg:HMPREF0421_21328 | -
Phosphogluconate Dehydrogenase (Decarboxylating) | 6-Phospho-D-gluconate + NADP ⇌ NADPH + CO2 + D-Ribulose5-phosphate | cytosol | 1.1.1.351, 1.1.1.44 | gvg:HMPREF0421_20299 or gvh:HMPREF9231_0192 or snu:SPNA45_01674 | -
Erythrose-4-Phosphate Epimerase | D-Ribulose5-phosphate ⇌ D-Xylulose5-phosphate | cytosol | 5.1.3.1 | gvg:HMPREF0421_20813 | -
Transketolase | D-Xylulose5-phosphate + alpha-D-Ribose 5-phosphate ⇌ Glyceraldehyde3-phosphate + Sedoheptulose7-phosphate | cytosol | 2.2.1.1 | gvg:HMPREF0421_20791 or apv:Apar_0129 | -
Transaldolase | Sedoheptulose7-phosphate + Glyceraldehyde3-phosphate ⇌ D-fructose-6-phosphate + D-Erythrose4-phosphate | cytosol | 2.2.1.2 | gvg:HMPREF0421_20790 | -
D-Fructose 6-phosphate:D-glyceraldehyde-3-phosphate glycolaldehyde transferase | D-Xylulose5-phosphate + D-Erythrose4-phosphate ⇌ Glyceraldehyde3-phosphate + 6-O-phosphonato-beta-D-fructofuranose | cytosol | 2.2.1.1 | gvg:HMPREF0421_20791 or apv:Apar_0129 | -
2-Deoxy-D-Ribose-5-Phosphate Acetaldehyde-Lyase (D-Glyceraldehyde-3-Phosphate-Forming) | deoxyribose-5-phosphate ⇌ Acetaldehyde + Glyceraldehyde3-phosphate | cytosol | 4.1.2.4 | gvh:HMPREF9231_0152 | -
D-Arabino-Hex-3-Ulose-6-Phosphate Isomerase | D-arabino-6-Phospho-hex-3-ulose ⇌ 6-O-phosphonato-beta-D-fructofuranose | cytosol | 5.3.1.27 | gvg:HMPREF0421_21239 | -
D-Xylulose 5-Phosphate D-Glyceraldehyde-3-Phosphate-Lyase (Adding Phosphate; Acetyl-Phosphate-Forming) | Phosphate + D-Xylulose5-phosphate → H2O + Glyceraldehyde3-phosphate + Acetylphosphate | cytosol | 4.1.2.22, 4.1.2.9 | gvg:HMPREF0421_20576 | -
5-phosphoribose isomerase | ribose-5-phosphate ⇌ D-Ribulose5-phosphate | cytosol | 5.3.1.6 | gvh:HMPREF9231_1170 | -
Gluconokinase | GLCN + ATP ⇌ ADP + H+ + 6-Phospho-D-gluconate | cytosol | 2.7.1.12 | gvg:HMPREF0421_20297 | -
Phosphoglucomutase | Ribose 1-phosphate ⇌ alpha-D-Ribose 5-phosphate | cytosol | 5.4.2.2, 5.4.2.7 | gvh:HMPREF9231_1168 or stur:STURON_00823 or jaz:YQ44_22100 | -
Ribokinase | D-Ribose + ATP ⇌ ADP + H+ + ribose-5-phosphate | cytosol | 2.7.1.15 | gvh:HMPREF9231_0149 or phau:PH4a_17015 or mbj:KQ51_01759 or gvg:HMPREF0421_21161 or gvh:HMPREF9231_0080 | -
5-phosphoribose pyrophosphorylase | ribose-5-phosphate + ATP ⇌ AMP + H+ + PRPP | cytosol | 2.7.6.1 | mari:ACP86_11750 or gvh:HMPREF9231_0378 or gvh:HMPREF9231_0708 | -
2-Deoxy-D-ribose 1-phosphate 1,5-phosphomutase | deoxyribose-1-phosphate ⇌ deoxyribose-5-phosphate | cytosol | 5.4.2.7 | jaz:YQ44_22100 | -
Deoxyribokinase | ADP + H+ + deoxyribose-5-phosphate ⇌ Thyminose + ATP | cytosol | 2.7.1.15 | gvh:HMPREF9231_0149 or phau:PH4a_17015 or mbj:KQ51_01759 or gvg:HMPREF0421_21161 or gvh:HMPREF9231_0080 | -

Subsystem: Pentose phosphate pathway